Escherichia_28 (cgj-tang/MAMBO_MCMC_run): Citrate cycle (TCA cycle)
Organism: an organism or community that the file does not name
11 reactions and 14 genes.
The model file names no subsystems; reactions are grouped by the subsystem or pathway that their identifiers have in BiGG, VMH, KEGG or MetaCyc, so a group may be only a fragment of its pathway.

- NADP + Isocitrate <=> NADPH + H+ + Oxalosuccinate in the cytosol_0. Isocitrate:NADP+ oxidoreductase (decarboxylating) (EC 1.1.1.42), encoded by kb|g.3201.peg.2617.
- H+ + Oxalosuccinate => CO2 + 2-Oxoglutarate in the cytosol_0. Oxalosuccinate:NADP+ oxidoreductase (decarboxylating) (EC 1.1.1.42, 4.1.1.-), encoded by kb|g.3201.peg.2617.
- 2-Oxoglutarate + TPP + H+ => CO2 + 3-Carboxy-1-hydroxypropyl-ThPP in the cytosol_0. 2-Oxoglutarate:Thiamin diphosphate 2-oxidoreductase(decarboxylating (EC 1.2.4.2), encoded by kb|g.3201.peg.951.
- Lipoamide + 3-Carboxy-1-hydroxypropyl-ThPP <=> TPP + S-Succinyldihydrolipoamide in the cytosol_0. 3-Carboxy-1-hydroxypropyl-ThPP:lipoamde (EC 1.2.4.2), encoded by kb|g.3201.peg.951.
- Succinyl-CoA + Dihydrolipoamide <=> CoA + S-Succinyldihydrolipoamide in the cytosol_0. succinyl-CoA:enzyme N6-(dihydrolipoyl)lysine S-succinyltransferase (EC 2.3.1.61), encoded by kb|g.3201.peg.831.
- NAD + L-Malate <=> NADH + Oxaloacetate + H+ in the cytosol_0. (S)-malate:NAD+ oxidoreductase (EC 1.1.1.299, 1.1.1.37), encoded by (kb|g.3201.peg.715) or (kb|g.3201.peg.1316).
- H2O + Acetyl-CoA + Oxaloacetate => CoA + H+ + Citrate in the cytosol_0. Citrate oxaloacetate-lyase ((pro-3S)-CH2COO- -> acetyl-CoA) (EC 2.3.3.1, 2.3.3.16, 2.3.3.3), encoded by kb|g.3201.peg.165.
- Citrate <=> H2O + cis-Aconitate in the cytosol_0. citrate hydro-lyase (EC 4.2.1.3, 4.2.1.4), encoded by ((kb|g.3201.peg.2979) and (kb|g.3201.peg.2979)) or (kb|g.3201.peg.3689).
- Isocitrate <=> H2O + cis-Aconitate in the cytosol_0. isocitrate hydro-lyase (EC 4.2.1.3), encoded by ((kb|g.3201.peg.2979) and (kb|g.3201.peg.2979)) or (kb|g.3201.peg.3689).
- L-Malate <=> H2O + Fumarate in the cytosol_0. (S)-Malate hydro-lyase (EC 4.2.1.2), encoded by (kb|g.3201.peg.4940) or (kb|g.3201.peg.14) or (kb|g.3201.peg.4839) or (kb|g.3201.peg.1267).
- ATP + CoA + Succinate <=> ADP + Phosphate + Succinyl-CoA in the cytosol_0. Succinate:CoA ligase (ADP-forming) (EC 6.2.1.5), encoded by (kb|g.3201.peg.775) and (kb|g.3201.peg.575).